72759.16 (emmamglass/PATHGENN): Pantothenate and CoA biosynthesis
Organism: Staphylococcus aureus
14 reactions and 14 genes.
The model file names no subsystems; reactions are grouped by the subsystem or pathway that their identifiers have in BiGG, VMH, KEGG or MetaCyc, so a group may be only a fragment of its pathway.
Identifiers like sau:SA1860 are KEGG genes, often of other species, which seem to stand in for this genome's matching genes.

1. Acetolactate Synthase (rxn33164_c), EC 2.2.1.6
   2 Pyruvate + H+ => ALCTT + CO2  (cytosol)
   Genes: sau:SA1860 or sau:SA1859 or sau:SA2008

2. 2,3-Dihydroxy-3-Methylbutanoate:Nadp+ Oxidoreductase (Isomerizing) (rxn33637_c), EC 1.1.1.86
   NADPH + H+ + ALCTT <=> NADP + 2,3-Dihydroxy-isovalerate  (cytosol)
   Genes: sau:SA1861

3. 2,3-Dihydroxy-3-methylbutanoate hydro-lyase (rxn32553_c), EC 4.2.1.9
   2,3-Dihydroxy-isovalerate => H2O + 3-Methyl-2-oxobutanoate  (cytosol)
   Genes: sau:SA1858

4. 3-CH3-2-OXOBUTANOATE-OH-CH3-XFER-RXN (rxn30578_c), EC 2.1.2.11
   3-Methyl-2-oxobutanoate + H2O + 5-10-Methylenetetrahydrofolate <=> Tetrahydrofolate + 2-Dehydropantoate  (cytosol)
   Genes: sau:SA2392

5. (R)-Pantoate:NADP+ 2-oxidoreductase (rxn37906_c), EC 1.1.1.169
   Pantoate + NADP <=> 2-Dehydropantoate + NADPH + H+  (cytosol)
   Genes: sah:SaurJH1_2518 or sau:SA2393

6. CoA:apo-[acyl-carrier-protein] pantetheinephosphotransferase (rxn06023_c), EC 2.7.8.-, 2.7.8.7
   apo-ACP + CoA <=> ACP + Adenosine 3-5-bisphosphate  (cytosol)
   Genes: scar:DWB96_00655 or sau:SA1875

7. ATP:pantothenate 4'-phosphotransferase (rxn02128_c), EC 2.7.1.33, 2.7.1.34
   Pantetheine + ATP <=> Phosphopantetheine + ADP + H+  (cytosol)
   Genes: sau:SA1932

8. Pantetheine-Phosphate Adenylyltransferase (rxn32643_c), EC 2.7.7.3
   ATP + Phosphopantetheine => PPi + Dephospho-CoA  (cytosol)
   Genes: sau:SA0973

9. Dephospho-Coa Kinase (rxn33067_c), EC 2.7.1.24
   Dephospho-CoA + ATP => ADP + CoA + H+  (cytosol)
   Genes: sau:SA1511

10. ATP:pantothenate 4'-phosphotransferase (rxn03047_c), EC 2.7.1.33
   N-Pantothenoylcysteine + ATP <=> ADP + H+ + (R)-4'-Phosphopantothenoyl-L-cysteine  (cytosol)
   Genes: sau:SA1932

11. N-[(R)-4'-Phosphopantothenoyl]-L-cysteine carboxy-lyase (rxn02341_c), EC 4.1.1.36
   (R)-4'-Phosphopantothenoyl-L-cysteine + H+ => Phosphopantetheine + CO2  (cytosol)
   Genes: sau:SA1054

12. ATP:pantothenate 4-phosphotransferase (R03018_c)
   PAN [extracellular] + H2O [cytosol] + ATP [cytosol] => ADP [cytosol] + Phosphate [cytosol] + H+ [cytosol] + PAN [cytosol]

13. ATP:pantothenate 4'-phosphotransferase (rxn12510_c), EC 2.7.1.33
   PAN + ATP <=> ADP + H+ + 4-phosphopantothenate  (cytosol)
   Genes: sau:SA1932

14. (R)-4'-Phosphopantothenate:L-Cysteine Ligase (rxn09177_c), EC 6.3.2.5
   4-phosphopantothenate + CTP + L-Cysteine => PPi + CMP + 2 H+ + (R)-4'-Phosphopantothenoyl-L-cysteine  (cytosol)
   Genes: sau:SA1054

Genes: sau:SA1511, sau:SA1860, sau:SA1859, sau:SA2008, sau:SA1054, sah:SaurJH1_2518, sau:SA2393, scar:DWB96_00655, sau:SA1875, sau:SA2392, sau:SA1932, sau:SA0973, sau:SA1858, sau:SA1861